AGORA2 Campylobacter jejuni subsp jejuni 04197: Terpenoid backbone biosynthesis
Organism: Campylobacter jejuni subsp jejuni 04197
12 reactions and 8 genes.

1. 1-deoxy-D-xylulose 5-phosphate synthase (DXPS), EC 4.1.3.37
   Glyceraldehyde 3-phosphate + proton + Pyruvate → Carbon dioxide + 1-deoxy-D-xylulose 5-phosphate  (cytosol)
   Genes: 1111075.3.173.peg

2. 1-deoxy-D-xylulose reductoisomerase, reversible (DXPRIr), EC 1.1.1.267
   1-deoxy-D-xylulose 5-phosphate + proton + Nicotinamide adenine dinucleotide phosphate - reduced ⇌ 2-C-methyl-D-erythritol 4-phosphate + Nicotinamide adenine dinucleotide phosphate  (cytosol)
   Genes: CJMHH4_RS06815 or WP_002864243.1

3. 2-C-methyl-D-erythritol 4-phosphate cytidylyltransferase (MEPCT), EC 2.7.7.60
   2-C-methyl-D-erythritol 4-phosphate + CTP + proton → 4-(cytidine 5-diphospho)-2-C-methyl-D-erythritol + Diphosphate  (cytosol)
   Genes: CJMHH4_RS00400

4. 4-(cytidine 5-diphospho)-2-C-methyl-D-erythritol kinase (CDPMEK), EC 2.7.1.148
   4-(cytidine 5-diphospho)-2-C-methyl-D-erythritol + ATP → 2-phospho-4-(cytidine 5-diphospho)-2-C-methyl-D-erythritol + ADP + proton  (cytosol)
   Genes: CJMHH4_RS05060

5. 2-C-methyl-D-erythritol 2,4-cyclodiphosphate synthase (MECDPS), EC 4.6.1.12
   2-phospho-4-(cytidine 5-diphospho)-2-C-methyl-D-erythritol → 2-C-methyl-D-erythritol 2,4-cyclodiphosphate + CMP  (cytosol)
   Genes: CJMHH4_RS00400

6. 2C-methyl-D-erythritol 2,4 cyclodiphosphate dehydratase (MECDPDH2), EC 1.17.7.1
   2-C-methyl-D-erythritol 2,4-cyclodiphosphate + Nicotinamide adenine dinucleotide - reduced → 1-hydroxy-2-methyl-2-(E)-butenyl 4-diphosphate + Water + Nicotinamide adenine dinucleotide  (cytosol)
   Genes: CJMHH4_RS07430

7. 1-hydroxy-2-methyl-2-(E)-butenyl 4-diphosphate reductase (dmpp) (DMPPS), EC 1.17.1.2
   1-hydroxy-2-methyl-2-(E)-butenyl 4-diphosphate + proton + Nicotinamide adenine dinucleotide - reduced → Dimethylallyl diphosphate + Water + Nicotinamide adenine dinucleotide  (cytosol)

8. dimethylallyl-diphosphate:leachianone-G 2-dimethylallyltransferase (LCNGDMAT)
   Dimethylallyl diphosphate + Leachianone G ⇌ Diphosphate + Sophoraflavanone G  (cytosol)
   Genes: CJMHH4_RS05830

9. Hexaprenyl-pyrophosphate-synthase (IPFPHS), EC 2.5.1.83
   Farnesyl diphosphate + 3 Isopentenyl diphosphate → all-trans-Hexaprenyl diphosphate + 3 Diphosphate  (cytosol)

10. trans-hexaprenyltranstransferase (HEXTT), EC 2.5.1.30
   all-trans-Hexaprenyl diphosphate + Isopentenyl diphosphate → all-trans-Heptaprenyl diphosphate + Diphosphate  (cytosol)

11. all-trans-Heptaprenyltransferase (HETT), EC 2.5.1.90
   all-trans-Heptaprenyl diphosphate + Isopentenyl diphosphate → all-trans-Octaprenyl diphosphate + Diphosphate  (cytosol)

12. S-prenyl-L-cysteine:oxygen oxidoreductase (PCYSOR)
   Water + O2 + Prenyl-L-cysteine → L-cysteine + Hydrogen peroxide + Prenal  (cytosol)
   Genes: WP_002858555.1